EMBL GEMs Fusobacterium necrophorum subsp funduliforme ATCC 51357: Pyruvate metabolism
Organism: Fusobacterium necrophorum subsp funduliforme ATCC 51357
9 reactions and 9 genes.
The model file names no subsystems; reactions are grouped by the subsystem or pathway that their identifiers have in BiGG, VMH, KEGG or MetaCyc, so a group may be only a fragment of its pathway.

reaction | equation | compartment | EC | gene rule | PMID
ACKr: Acetate kinase | Acetate + ATP ⇌ Acetyl phosphate + ADP | cytosol | 2.7.2.15 | WP_005958231.1 | -
PTAr: Phosphotransacetylase | Acetyl-CoA + Phosphate ⇌ Acetyl phosphate + CoA | cytosol | 2.3.1.8 | WP_005958223.1 | -
LDH_D: D-lactate dehydrogenase | D-Lactate + NAD+ ⇌ H+ + NADH + Pyruvate | cytosol | 1.1.1.28 | WP_005956658.1 or WP_005960007.1 | -
PFL: Pyruvate formate lyase | CoA + Pyruvate → Acetyl-CoA + Formate | cytosol | 2.3.1.54 | WP_005959566.1 or (WP_005959544.1 and WP_005959566.1) | -
ACALD: Acetaldehyde dehydrogenase (acetylating) | Acetaldehyde + CoA + NAD+ ⇌ Acetyl-CoA + H+ + NADH | cytosol | 1.2.1.10 | WP_005959374.1 | -
ADHEr: Acetaldehyde dehydrogenase | Acetyl-CoA + 2 H+ + 2 NADH → CoA + Ethanol + 2 NAD+ | cytosol | - | WP_005959374.1 | -
ALCD2x: Alcohol dehydrogenase (ethanol) | Ethanol + NAD+ ⇌ Acetaldehyde + H+ + NADH | cytosol | 1.1.1.71 | WP_005959374.1 | -
ALCD2ir: Alcohol dehydrogenase  reverse rxn  acetaldehyde   ethanol | Acetaldehyde + H+ + NADH → Ethanol + NAD+ | cytosol | 1.1.1.71 | WP_005959374.1 | -
OAADC: Oxaloacetate decarboxylase | H+ + Oxaloacetate → CO2 + Pyruvate | cytosol | 4.1.1.3 | WP_005956743.1 or (WP_005956743.1 and WP_005956841.1) | -